One subsystem of model_PCC7942_3HPP_SER_DEL_SOLARIS (yazid-hoblos/SOLARIS), a genome-scale metabolic model of an organism or community that the file does not name: 5 reactions and 5 genes.
The model file names no subsystems; reactions are grouped by the subsystem or pathway that their identifiers have in BiGG, VMH, KEGG or MetaCyc, so a group may be only a fragment of its pathway.

- Agmatine + H2O -> N-Carbamoylputrescine + Ammonium in the cytosol. Agmatine deiminase, encoded by SYNPCC7942_RS12205.
- N-Carbamoylputrescine + H2O + 2 H+ -> CO2 + Ammonium + Putrescine in the cytosol. N-carbamoylputrescine amidase, encoded by SYNPCC7942_RS10895.
- 2-Oxoglutarate + O2 + L-Proline -> Trans 4 Hydroxy L proline + CO2 + Succinate in the cytosol. Prolyl 4-hydroxylase (EC 1.14.11.2), encoded by SYNPCC7942_RS12600.
- L-Arginine [cytosol] + H2O [cytosol] + Plastoquinone [thylakoid membrane] -> 2-Oxoarginine [cytosol] + Ammonium [cytosol] + Plastoquinol [thylakoid membrane]. Arginine:plastoquinone oxidoreductase (thylakoid), encoded by SYNPCC7942_RS01880.
- L-Arginine + H2O + O2 -> 2-Oxoarginine + Hydrogen peroxide + Ammonium in the periplasm. L-arginine oxidoreductase, encoded by SYNPCC7942_RS04865.

Subsystem: Amino acid metabolism: Proline and Arginine metabolism